ecKmarx_batch (ecModels, model): Reactions with no subsystem
Organism: an organism that the file does not name
281 reactions and 276 genes.

- 87.8132 prot_pool → prot_W0T294 in the cytoplasm. draw_prot_W0T294, encoded by HIS4.
- 52.5856 prot_pool → prot_W0T2F2 in the cytoplasm. draw_prot_W0T2F2, encoded by COQ6.
- 39.3866 prot_pool → prot_W0T2K0 in the cytoplasm. draw_prot_W0T2K0, encoded by CHA1.
- 71.2297 prot_pool → prot_W0T2S9 in the cytoplasm. draw_prot_W0T2S9, encoded by PLB.
- 26.2542 prot_pool → prot_W0T2W9 in the cytoplasm. draw_prot_W0T2W9, encoded by KLMA_10305.
- 86.9087 prot_pool → prot_W0T2Z0 in the cytoplasm. draw_prot_W0T2Z0, encoded by ACO2a.
- 37.5296 prot_pool → prot_W0T302 in the cytoplasm. draw_prot_W0T302, encoded by COQ3.
- 128.859 prot_pool → prot_W0T3B0 in the cytoplasm. draw_prot_W0T3B0, encoded by PYC2.
- 56.4674 prot_pool → prot_W0T3E2 in the cytoplasm. draw_prot_W0T3E2, encoded by ADE4.
- 49.8941 prot_pool → prot_W0T3G4 in the cytoplasm. draw_prot_W0T3G4, encoded by ERG8.
- 44.4443 prot_pool → prot_W0T3H5 in the cytoplasm. draw_prot_W0T3H5, encoded by PGK.
- 82.2998 prot_pool → prot_W0T3M6 in the cytoplasm. draw_prot_W0T3M6, encoded by SET2.
- 53.7457 prot_pool → prot_W0T3P9 in the cytoplasm. draw_prot_W0T3P9, encoded by GLK1.
- 177.498 prot_pool → prot_W0T3V0 in the cytoplasm. draw_prot_W0T3V0, encoded by CDR4.
- 53.4295 prot_pool → prot_W0T3V9 in the cytoplasm. draw_prot_W0T3V9, encoded by GND1.
- 50.846 prot_pool → prot_W0T3Y2 in the cytoplasm. draw_prot_W0T3Y2, encoded by HER2.
- 68.2261 prot_pool → prot_W0T3Z8 in the cytoplasm. draw_prot_W0T3Z8, encoded by TGL3.
- 24.4114 prot_pool → prot_W0T423 in the cytoplasm. draw_prot_W0T423, encoded by UTR4.
- 134.603 prot_pool → prot_W0T427 in the cytoplasm. draw_prot_W0T427, encoded by SPF1.
- 164.852 prot_pool → prot_W0T4E3 in the cytoplasm. draw_prot_W0T4E3, encoded by SNQ2.
- 42.3166 prot_pool → prot_W0T4F1 in the cytoplasm. draw_prot_W0T4F1, encoded by SAM2.
- 16.9683 prot_pool → prot_W0T4F5 in the cytoplasm. draw_prot_W0T4F5, encoded by NDK1.
- 45.7989 prot_pool → prot_W0T4J0 in the cytoplasm. draw_prot_W0T4J0, encoded by LSC2.
- 44.6824 prot_pool → prot_W0T4J5 in the cytoplasm. draw_prot_W0T4J5, encoded by TGL2.
- 125.655 prot_pool → prot_W0T4J6 in the cytoplasm. draw_prot_W0T4J6, encoded by TSL1.
- 40.3759 prot_pool → prot_W0T4N5 in the cytoplasm. draw_prot_W0T4N5, encoded by FEN1.
- 51.8975 prot_pool → prot_W0T4N6 in the cytoplasm. draw_prot_W0T4N6, encoded by OST1.
- 61.5907 prot_pool → prot_W0T4R5 in the cytoplasm. draw_prot_W0T4R5, encoded by PGI1.
- 42.5274 prot_pool → prot_W0T4T5 in the cytoplasm. draw_prot_W0T4T5, encoded by GPD1.
- 54.9415 prot_pool → prot_W0T4Z7 in the cytoplasm. draw_prot_W0T4Z7, encoded by OLE1.
- 56.2706 prot_pool → prot_W0T500 in the cytoplasm. draw_prot_W0T500, encoded by SET5.
- 41.023 prot_pool → prot_W0T503 in the cytoplasm. draw_prot_W0T503, encoded by COQ2.
- 55.9269 prot_pool → prot_W0T517 in the cytoplasm. draw_prot_W0T517, encoded by ARO8.
- 34.8433 prot_pool → prot_W0T534 in the cytoplasm. draw_prot_W0T534, encoded by KLMA_20057.
- 58.4308 prot_pool → prot_W0T536 in the cytoplasm. draw_prot_W0T536, encoded by SMP3.
- 34.713 prot_pool → prot_W0T570 in the cytoplasm. draw_prot_W0T570, encoded by COQ5.
- 45.5124 prot_pool → prot_W0T5D1 in the cytoplasm. draw_prot_W0T5D1, encoded by PDA1.
- 55.3301 prot_pool → prot_W0T5F5 in the cytoplasm. draw_prot_W0T5F5, encoded by MET7.
- 39.3597 prot_pool → prot_W0T5I6 in the cytoplasm. draw_prot_W0T5I6, encoded by ARO4.
- 30.3087 prot_pool → prot_W0T5M1 in the cytoplasm. draw_prot_W0T5M1, encoded by CHO1.
- 41.652 prot_pool → prot_W0T5N8 in the cytoplasm. draw_prot_W0T5N8, encoded by BAT1.
- 29.2952 prot_pool → prot_W0T5N9 in the cytoplasm. draw_prot_W0T5N9, encoded by URA3.
- 37.7829 prot_pool → prot_W0T5P9 in the cytoplasm. draw_prot_W0T5P9, encoded by LDH1.
- 45.868 prot_pool → prot_W0T5Y2 in the cytoplasm. draw_prot_W0T5Y2, encoded by ADH4a.
- 17.9705 prot_pool → prot_W0T644 in the cytoplasm. draw_prot_W0T644, encoded by RIB4.
- 178.223 prot_pool → prot_W0T657 in the cytoplasm. draw_prot_W0T657, encoded by DNF3.
- 87.6035 prot_pool → prot_W0T677 in the cytoplasm. draw_prot_W0T677, encoded by DNM1.
- 59.9572 prot_pool → prot_W0T679 in the cytoplasm. draw_prot_W0T679, encoded by CTM1.
- 25.199 prot_pool → prot_W0T6D1 in the cytoplasm. draw_prot_W0T6D1, encoded by ADK1.
- 117.041 prot_pool → prot_W0T6D8 in the cytoplasm. draw_prot_W0T6D8, encoded by GDH2.
- 47.3353 prot_pool → prot_W0T6H6 in the cytoplasm. draw_prot_W0T6H6, encoded by RMT2.
- 94.6547 prot_pool → prot_W0T6K0 in the cytoplasm. draw_prot_W0T6K0, encoded by FZO1.
- 34.2771 prot_pool → prot_W0T6K8 in the cytoplasm. draw_prot_W0T6K8, encoded by ECM31.
- 35.239 prot_pool → prot_W0T6Q1 in the cytoplasm. draw_prot_W0T6Q1, encoded by SDL1.
- 100.197 prot_pool → prot_W0T6Q3 in the cytoplasm. draw_prot_W0T6Q3, encoded by TPS2.
- 37.0354 prot_pool → prot_W0T6Q9 in the cytoplasm. draw_prot_W0T6Q9, encoded by RBK1.
- 37.8904 prot_pool → prot_W0T6R3 in the cytoplasm. draw_prot_W0T6R3, encoded by HEM2.
- 52.2061 prot_pool → prot_W0T6S6 in the cytoplasm. draw_prot_W0T6S6, encoded by SHM2.
- 21.7161 prot_pool → prot_W0T6V3 in the cytoplasm. draw_prot_W0T6V3, encoded by HAM1.
- 33.1552 prot_pool → prot_W0T6W0 in the cytoplasm. draw_prot_W0T6W0, encoded by GPM2.
- 28.8538 prot_pool → prot_W0T6W1 in the cytoplasm. draw_prot_W0T6W1, encoded by GPM1.
- 60.8347 prot_pool → prot_W0T6Z0 in the cytoplasm. draw_prot_W0T6Z0, encoded by GUF1.
- 54.7654 prot_pool → prot_W0T717 in the cytoplasm. draw_prot_W0T717, encoded by GSH2.
- 48.2756 prot_pool → prot_W0T718 in the cytoplasm. draw_prot_W0T718, encoded by AAT1.
- 40.3899 prot_pool → prot_W0T723 in the cytoplasm. draw_prot_W0T723, encoded by ADH4.
- 79.0168 prot_pool → prot_W0T759 in the cytoplasm. draw_prot_W0T759, encoded by SPO1.
- 64.4294 prot_pool → prot_W0T778 in the cytoplasm. draw_prot_W0T778, encoded by ARG2.
- 38.6817 prot_pool → prot_W0T7E5 in the cytoplasm. draw_prot_W0T7E5, encoded by PDB1.
- 87.1924 prot_pool → prot_W0T7F0 in the cytoplasm. draw_prot_W0T7F0, encoded by TGL4.
- 54.1903 prot_pool → prot_W0T7F7 in the cytoplasm. draw_prot_W0T7F7, encoded by CYS4.
- 24.2818 prot_pool → prot_W0T7G3 in the cytoplasm. draw_prot_W0T7G3, encoded by OPI3.
- 25.1648 prot_pool → prot_W0T7I7 in the cytoplasm. draw_prot_W0T7I7, encoded by ADK2.
- 22.6876 prot_pool → prot_W0T7J3 in the cytoplasm. draw_prot_W0T7J3, encoded by MET14.
- 54.1446 prot_pool → prot_W0T7J6 in the cytoplasm. draw_prot_W0T7J6, encoded by ADE13.
- 85.0607 prot_pool → prot_W0T7K6 in the cytoplasm. draw_prot_W0T7K6, encoded by ACO2b.
- 76.3077 prot_pool → prot_W0T7M0 in the cytoplasm. draw_prot_W0T7M0, encoded by ILV2.
- 38.164 prot_pool → prot_W0T7P9 in the cytoplasm. draw_prot_W0T7P9, encoded by KLMA_30357.
- 38.4699 prot_pool → prot_W0T7Y2 in the cytoplasm. draw_prot_W0T7Y2, encoded by MEU1.
- 24.8782 prot_pool → prot_W0T7Y5 in the cytoplasm. draw_prot_W0T7Y5, encoded by URA5.
- 32.6309 prot_pool → prot_W0T804 in the cytoplasm. draw_prot_W0T804, encoded by MCR1.
- 38.628 prot_pool → prot_W0T818 in the cytoplasm. draw_prot_W0T818, encoded by LEU2.
- 33.4992 prot_pool → prot_W0T883 in the cytoplasm. draw_prot_W0T883, encoded by LSC1.
- 75.8786 prot_pool → prot_W0T899 in the cytoplasm. draw_prot_W0T899, encoded by LYS4.
- 34.5177 prot_pool → prot_W0T8A7 in the cytoplasm. draw_prot_W0T8A7, encoded by TRR1.
- 80.2516 prot_pool → prot_W0T8A9 in the cytoplasm. draw_prot_W0T8A9, encoded by GSY2.
- 42.4858 prot_pool → prot_W0T8B6 in the cytoplasm. draw_prot_W0T8B6, encoded by SPE2.
- 32.0596 prot_pool → prot_W0T8B8 in the cytoplasm. draw_prot_W0T8B8, encoded by COQ7.
- 33.9753 prot_pool → prot_W0T8C0 in the cytoplasm. draw_prot_W0T8C0, encoded by KLMA_30562.
- 78.6064 prot_pool → prot_W0T8F1 in the cytoplasm. draw_prot_W0T8F1, encoded by ACS1.
- 40.3004 prot_pool → prot_W0T8G3 in the cytoplasm. draw_prot_W0T8G3, encoded by AAH1.
- 44.047 prot_pool → prot_W0T8J7 in the cytoplasm. draw_prot_W0T8J7, encoded by SET6.
- 53.5538 prot_pool → prot_W0T8L0 in the cytoplasm. draw_prot_W0T8L0, encoded by MSY1.
- 49.1929 prot_pool → prot_W0T8N1 in the cytoplasm. draw_prot_W0T8N1, encoded by SAH1.
- 48.1679 prot_pool → prot_W0T8N2 in the cytoplasm. draw_prot_W0T8N2, encoded by URA9.
- 34.7675 prot_pool → prot_W0T8P2 in the cytoplasm. draw_prot_W0T8P2, encoded by URA1.
- 70.9788 prot_pool → prot_W0T8R1 in the cytoplasm. draw_prot_W0T8R1, encoded by GUT2.
- 52.5585 prot_pool → prot_W0T8S0 in the cytoplasm. draw_prot_W0T8S0, encoded by KLMA_40003.
- 32.8034 prot_pool → prot_W0T8S2 in the cytoplasm. draw_prot_W0T8S2, encoded by ILV6.
- 24.499 prot_pool → prot_W0T8S9 in the cytoplasm. draw_prot_W0T8S9, encoded by PHS1.
- 76.8035 prot_pool → prot_W0T8T6 in the cytoplasm. draw_prot_W0T8T6, encoded by TRP5.
- 60.5122 prot_pool → prot_W0T8T8 in the cytoplasm. draw_prot_W0T8T8, encoded by ATG15.
- 62.3885 prot_pool → prot_W0T8W7 in the cytoplasm. draw_prot_W0T8W7, encoded by HEM1.
- 91.3838 prot_pool → prot_W0T8X7 in the cytoplasm. draw_prot_W0T8X7, encoded by MGM1.
- 51.8998 prot_pool → prot_W0T8Z5 in the cytoplasm. draw_prot_W0T8Z5, encoded by AAT2.
- 102.669 prot_pool → prot_W0T913 in the cytoplasm. draw_prot_W0T913, encoded by CHO2.
- 75.3866 prot_pool → prot_W0T919 in the cytoplasm. draw_prot_W0T919, encoded by GEM1.
- 93.7015 prot_pool → prot_W0T942 in the cytoplasm. draw_prot_W0T942, encoded by KLMA_30011.
- 42.1051 prot_pool → prot_W0T965 in the cytoplasm. draw_prot_W0T965, encoded by HEM12.
- 43.7567 prot_pool → prot_W0T997 in the cytoplasm. draw_prot_W0T997, encoded by HEM15.
- 76.2578 prot_pool → prot_W0T9A1 in the cytoplasm. draw_prot_W0T9A1, encoded by VPS1.
- 44.4637 prot_pool → prot_W0T9D3 in the cytoplasm. draw_prot_W0T9D3, encoded by MVD1.
- 47.8211 prot_pool → prot_W0T9D6 in the cytoplasm. draw_prot_W0T9D6, encoded by FOL3.
- 35.2248 prot_pool → prot_W0T9E0 in the cytoplasm. draw_prot_W0T9E0, encoded by TDH2.
- 103.44 prot_pool → prot_W0T9E2 in the cytoplasm. draw_prot_W0T9E2, encoded by GPH1.
- 86.6521 prot_pool → prot_W0T9E3 in the cytoplasm. draw_prot_W0T9E3, encoded by STT3.
- 70.175 prot_pool → prot_W0T9G2 in the cytoplasm. draw_prot_W0T9G2, encoded by MET13.
- 97.7853 prot_pool → prot_W0T9G9 in the cytoplasm. draw_prot_W0T9G9, encoded by APE2.
- 59.1962 prot_pool → prot_W0T9I2 in the cytoplasm. draw_prot_W0T9I2, encoded by OLE1.
- 39.3843 prot_pool → prot_W0T9I5 in the cytoplasm. draw_prot_W0T9I5, encoded by TDH3.
- 44.0121 prot_pool → prot_W0T9M1 in the cytoplasm. draw_prot_W0T9M1, encoded by TYS1.
- 43.0632 prot_pool → prot_W0T9M7 in the cytoplasm. draw_prot_W0T9M7, encoded by GAL7.
- 50.7736 prot_pool → prot_W0T9N5 in the cytoplasm. draw_prot_W0T9N5, encoded by COX10.
- 25.6722 prot_pool → prot_W0T9P8 in the cytoplasm. draw_prot_W0T9P8, encoded by ALG14.
- 30.9579 prot_pool → prot_W0T9S4 in the cytoplasm. draw_prot_W0T9S4, encoded by CBR1.
- 57.6868 prot_pool → prot_W0T9T1 in the cytoplasm. draw_prot_W0T9T1, encoded by GDA1.
- 41.5402 prot_pool → prot_W0T9U4 in the cytoplasm. draw_prot_W0T9U4, encoded by LYS1.
- 45.6851 prot_pool → prot_W0T9Z2 in the cytoplasm. draw_prot_W0T9Z2, encoded by ERG12.
- 84.0612 prot_pool → prot_W0T9Z7 in the cytoplasm. draw_prot_W0T9Z7, encoded by ERG7.
- 69.7499 prot_pool → prot_W0TA03 in the cytoplasm. draw_prot_W0TA03, encoded by SDH1.
- 189.382 prot_pool → prot_W0TA07 in the cytoplasm. draw_prot_W0TA07, encoded by SPO14.
- 114.454 prot_pool → prot_W0TA08 in the cytoplasm. draw_prot_W0TA08, encoded by ADP1.
- 60.8785 prot_pool → prot_W0TA32 in the cytoplasm. draw_prot_W0TA32, encoded by PDE2.
- 47.9232 prot_pool → prot_W0TA80 in the cytoplasm. draw_prot_W0TA80, encoded by ISN1.
- 35.6423 prot_pool → prot_W0TA94 in the cytoplasm. draw_prot_W0TA94, encoded by THI80.
- 66.1668 prot_pool → prot_W0TAE4 in the cytoplasm. draw_prot_W0TAE4, encoded by DOT1.
- 40.3548 prot_pool → prot_W0TAI6 in the cytoplasm. draw_prot_W0TAI6, encoded by MDH2.
- 50.1071 prot_pool → prot_W0TAL6 in the cytoplasm. draw_prot_W0TAL6, encoded by miaA.
- 24.0803 prot_pool → prot_W0TAM2 in the cytoplasm. draw_prot_W0TAM2, encoded by HIS3.
- 97.0894 prot_pool → prot_W0TAN2 in the cytoplasm. draw_prot_W0TAN2, encoded by RNR1.
- 64.8935 prot_pool → prot_W0TAN7 in the cytoplasm. draw_prot_W0TAN7, encoded by GAD1.
- 38.7267 prot_pool → prot_W0TAS9 in the cytoplasm. draw_prot_W0TAS9, encoded by HOM6.
- 59.0883 prot_pool → prot_W0TAT2 in the cytoplasm. draw_prot_W0TAT2, encoded by PSD1.
- 40.6393 prot_pool → prot_W0TAT4 in the cytoplasm. draw_prot_W0TAT4, encoded by DET1.
- 44.714 prot_pool → prot_W0TAV6 in the cytoplasm. draw_prot_W0TAV6, encoded by ILV5.
- 149.778 prot_pool → prot_W0TAW2 in the cytoplasm. draw_prot_W0TAW2, encoded by DRS2.
- 72.5251 prot_pool → prot_W0TAY5 in the cytoplasm. draw_prot_W0TAY5, encoded by ALE1.
- 21.4874 prot_pool → prot_W0TAY6 in the cytoplasm. draw_prot_W0TAY6, encoded by SAR1.
- 42.1407 prot_pool → prot_W0TAZ1 in the cytoplasm. draw_prot_W0TAZ1, encoded by ERG6.
- 48.9451 prot_pool → prot_W0TAZ2 in the cytoplasm. draw_prot_W0TAZ2, encoded by NPT1.
- 168.734 prot_pool → prot_W0TB39 in the cytoplasm. draw_prot_W0TB39, encoded by PDR5.
- 37.109 prot_pool → prot_W0TBC6 in the cytoplasm. draw_prot_W0TBC6, encoded by ADH1.
- 41.0495 prot_pool → prot_W0TBD2 in the cytoplasm. draw_prot_W0TBD2, encoded by ARO3.
- 74.5927 prot_pool → prot_W0TBE8 in the cytoplasm. draw_prot_W0TBE8, encoded by KRS1.
- 20.0973 prot_pool → prot_W0TBF6 in the cytoplasm. draw_prot_W0TBF6, encoded by KLMA_30124.
- 113.248 prot_pool → prot_W0TBH5 in the cytoplasm. draw_prot_W0TBH5, encoded by GCV2.
- 46.8828 prot_pool → prot_W0TBI1 in the cytoplasm. draw_prot_W0TBI1, encoded by IDP2.
- 49.871 prot_pool → prot_W0TBJ2 in the cytoplasm. draw_prot_W0TBJ2, encoded by GWT1.
- 105.548 prot_pool → prot_W0TBL5 in the cytoplasm. draw_prot_W0TBL5, encoded by PSD2.
- 46.6487 prot_pool → prot_W0TBL9 in the cytoplasm. draw_prot_W0TBL9, encoded by RNR2.
- 53.969 prot_pool → prot_W0TBP5 in the cytoplasm. draw_prot_W0TBP5, encoded by ARO8.
- 65.0632 prot_pool → prot_W0TBT7 in the cytoplasm. draw_prot_W0TBT7, encoded by ALG8.
- 43.2559 prot_pool → prot_W0TBW1 in the cytoplasm. draw_prot_W0TBW1, encoded by GCV1.
- 62.7779 prot_pool → prot_W0TBX8 in the cytoplasm. draw_prot_W0TBX8, encoded by MNS1.
- 51.9806 prot_pool → prot_W0TBY7 in the cytoplasm. draw_prot_W0TBY7, encoded by PUT1.
- 39.3508 prot_pool → prot_W0TBZ3 in the cytoplasm. draw_prot_W0TBZ3, encoded by SUR4.
- 75.0614 prot_pool → prot_W0TC09 in the cytoplasm. draw_prot_W0TC09, encoded by ACS2.
- 57.4174 prot_pool → prot_W0TC56 in the cytoplasm. draw_prot_W0TC56, encoded by HOM3.
- 63.6202 prot_pool → prot_W0TC82 in the cytoplasm. draw_prot_W0TC82, encoded by KLMA_30424.
- 34.3187 prot_pool → prot_W0TC91 in the cytoplasm. draw_prot_W0TC91, encoded by PHO13.
- 41.6875 prot_pool → prot_W0TC93 in the cytoplasm. draw_prot_W0TC93, encoded by adh.
- 75.2043 prot_pool → prot_W0TC99 in the cytoplasm. draw_prot_W0TC99, encoded by YND1.
- 49.7957 prot_pool → prot_W0TCB9 in the cytoplasm. draw_prot_W0TCB9, encoded by GDH3.
- 35.0056 prot_pool → prot_W0TCC3 in the cytoplasm. draw_prot_W0TCC3, encoded by CAR1.
- 39.1513 prot_pool → prot_W0TCH6 in the cytoplasm. draw_prot_W0TCH6, encoded by KLMA_40487.
- 107.117 prot_pool → prot_W0TCJ3 in the cytoplasm. draw_prot_W0TCJ3, encoded by ALA1.
- 40.7944 prot_pool → prot_W0TCN9 in the cytoplasm. draw_prot_W0TCN9, encoded by ARG82.
- 26.112 prot_pool → prot_W0TCQ7 in the cytoplasm. draw_prot_W0TCQ7, encoded by ALG13.
- 86.085 prot_pool → prot_W0TCR6 in the cytoplasm. draw_prot_W0TCR6, encoded by LEU1.
- 38.0139 prot_pool → prot_W0TCS6 in the cytoplasm. draw_prot_W0TCS6, encoded by OST6.
- 36.4741 prot_pool → prot_W0TCV6 in the cytoplasm. draw_prot_W0TCV6, encoded by TAL1.
- 47.6359 prot_pool → prot_W0TCW7 in the cytoplasm. draw_prot_W0TCW7, encoded by KLMA_60181.
- 56.6553 prot_pool → prot_W0TCY6 in the cytoplasm. draw_prot_W0TCY6, encoded by ZWF1.
- 23.7009 prot_pool → prot_W0TCY7 in the cytoplasm. draw_prot_W0TCY7, encoded by DAS2.
- 16.4085 prot_pool → prot_W0TCZ2 in the cytoplasm. draw_prot_W0TCZ2, encoded by KLMA_60206.
- 33.5929 prot_pool → prot_W0TCZ9 in the cytoplasm. draw_prot_W0TCZ9, encoded by SDT1.
- 32.9218 prot_pool → prot_W0TD40 in the cytoplasm. draw_prot_W0TD40, encoded by KLMA_50082.
- 100.282 prot_pool → prot_W0TD74 in the cytoplasm. draw_prot_W0TD74, encoded by APE2.
- 36.8235 prot_pool → prot_W0TD84 in the cytoplasm. draw_prot_W0TD84, encoded by MDH3.
- 70.8456 prot_pool → prot_W0TD86 in the cytoplasm. draw_prot_W0TD86, encoded by GPI10.
- 25.8608 prot_pool → prot_W0TD99 in the cytoplasm. draw_prot_W0TD99, encoded by RPE1.
- 48.0519 prot_pool → prot_W0TDA2 in the cytoplasm. draw_prot_W0TDA2, encoded by PMI40.
- 62.4753 prot_pool → prot_W0TDD2 in the cytoplasm. draw_prot_W0TDD2, encoded by CTT1.
- 55.737 prot_pool → prot_W0TDD4 in the cytoplasm. draw_prot_W0TDD4, encoded by EHD3.
- 26.451 prot_pool → prot_W0TDE8 in the cytoplasm. draw_prot_W0TDE8, encoded by PIS1.
- 26.9953 prot_pool → prot_W0TDE9 in the cytoplasm. draw_prot_W0TDE9, encoded by TPI1.
- 166.844 prot_pool → prot_W0TDF9 in the cytoplasm. draw_prot_W0TDF9, encoded by NTE1.
- 57.7873 prot_pool → prot_W0TDG7 in the cytoplasm. draw_prot_W0TDG7, encoded by CTA1.
- 41.8941 prot_pool → prot_W0TDH3 in the cytoplasm. draw_prot_W0TDH3, encoded by PDE1.
- 44.5258 prot_pool → prot_W0TDJ3 in the cytoplasm. draw_prot_W0TDJ3, encoded by KLMA_60426.
- 29.4124 prot_pool → prot_W0TDL8 in the cytoplasm. draw_prot_W0TDL8, encoded by SLC1.
- 29.9755 prot_pool → prot_W0TDN5 in the cytoplasm. draw_prot_W0TDN5, encoded by CYT2.
- 36.9468 prot_pool → prot_W0TDP8 in the cytoplasm. draw_prot_W0TDP8, encoded by ADH2.
- 63.2665 prot_pool → prot_W0TDS0 in the cytoplasm. draw_prot_W0TDS0, encoded by ILV1.
- 170.87 prot_pool → prot_W0TDS2 in the cytoplasm. draw_prot_W0TDS2, encoded by PDR5.
- 54.8043 prot_pool → prot_W0TDT2 in the cytoplasm. draw_prot_W0TDT2, encoded by CDC19.
- 24.4565 prot_pool → prot_W0TDU0 in the cytoplasm. draw_prot_W0TDU0, encoded by FAP7.
- 63.1117 prot_pool → prot_W0TDV8 in the cytoplasm. draw_prot_W0TDV8, encoded by ALG9.
- 80.659 prot_pool → prot_W0TDW1 in the cytoplasm. draw_prot_W0TDW1, encoded by QNS1.
- 27.6463 prot_pool → prot_W0TE11 in the cytoplasm. draw_prot_W0TE11, encoded by ADI1.
- 28.9724 prot_pool → prot_W0TE22 in the cytoplasm. draw_prot_W0TE22, encoded by SEC53.
- 45.4365 prot_pool → prot_W0TE54 in the cytoplasm. draw_prot_W0TE54, encoded by MRI1.
- 33.246 prot_pool → prot_W0TE67 in the cytoplasm. draw_prot_W0TE67, encoded by KLMA_40365.
- 29.0227 prot_pool → prot_W0TE83 in the cytoplasm. draw_prot_W0TE83, encoded by HIS6.
- 11.2079 prot_pool → prot_W0TE88 in the cytoplasm. draw_prot_W0TE88, encoded by TRX2.
- 29.9896 prot_pool → prot_W0TED6 in the cytoplasm. draw_prot_W0TED6, encoded by PRO3.
- 117.384 prot_pool → prot_W0TEE1 in the cytoplasm. draw_prot_W0TEE1, encoded by HMG1.
- 48.1114 prot_pool → prot_W0TEG4 in the cytoplasm. draw_prot_W0TEG4, encoded by IDP1.
- 36.0889 prot_pool → prot_W0TEG9 in the cytoplasm. draw_prot_W0TEG9, encoded by MDH1.
- 51.5611 prot_pool → prot_W0TEH1 in the cytoplasm. draw_prot_W0TEH1, encoded by URK1.
- 60.5735 prot_pool → prot_W0TEI0 in the cytoplasm. draw_prot_W0TEI0, encoded by ALG12.
- 4.1839 prot_pool → prot_W0TEL3 in the cytoplasm. draw_prot_W0TEL3, encoded by KLMA_50597.
- 33.5551 prot_pool → prot_W0TEM5 in the cytoplasm. draw_prot_W0TEM5, encoded by PNP1.
- 113.401 prot_pool → prot_W0TEP4 in the cytoplasm. draw_prot_W0TEP4, encoded by SET1.
- 49.217 prot_pool → prot_W0TER0 in the cytoplasm. draw_prot_W0TER0, encoded by LAT1.
- 56.0794 prot_pool → prot_W0TEV0 in the cytoplasm. draw_prot_W0TEV0, encoded by UGP1.
- 76.8596 prot_pool → prot_W0TEW3 in the cytoplasm. draw_prot_W0TEW3, encoded by AOI.
- 61.9001 prot_pool → prot_W0TEZ4 in the cytoplasm. draw_prot_W0TEZ4, encoded by PDC1.
- 54.738 prot_pool → prot_W0TF11 in the cytoplasm. draw_prot_W0TF11, encoded by SHM1.
- 21.0046 prot_pool → prot_W0TF23 in the cytoplasm. draw_prot_W0TF23, encoded by KLMA_60382.
- 53.7671 prot_pool → prot_W0TF55 in the cytoplasm. draw_prot_W0TF55, encoded by HXK1.
- 43.3137 prot_pool → prot_W0TF72 in the cytoplasm. draw_prot_W0TF72, encoded by ADO1.
- 57.5275 prot_pool → prot_W0TF85 in the cytoplasm. draw_prot_W0TF85, encoded by GCD11.
- 38.6403 prot_pool → prot_W0TFA2 in the cytoplasm. draw_prot_W0TFA2, encoded by GLO1.
- 59.5748 prot_pool → prot_W0TFE1 in the cytoplasm. draw_prot_W0TFE1, encoded by PCM1.
- 35.0099 prot_pool → prot_W0TFF3 in the cytoplasm. draw_prot_W0TFF3, encoded by PGA3.
- 50.849 prot_pool → prot_W0TFG2 in the cytoplasm. draw_prot_W0TFG2, encoded by CDS1.
- 56.5466 prot_pool → prot_W0TFG9 in the cytoplasm. draw_prot_W0TFG9, encoded by MET3.
- 60.0182 prot_pool → prot_W0TFK4 in the cytoplasm. draw_prot_W0TFK4, encoded by MSK1.
- 38.8102 prot_pool → prot_W0TFP1 in the cytoplasm. draw_prot_W0TFP1, encoded by CCP1.
- 23.2843 prot_pool → prot_W0TFQ0 in the cytoplasm. draw_prot_W0TFQ0, encoded by RIB3.
- 162.211 prot_pool → prot_W0TFR6 in the cytoplasm. draw_prot_W0TFR6, encoded by YPK9.
- 60.0712 prot_pool → prot_W0TFS9 in the cytoplasm. draw_prot_W0TFS9, encoded by PHO8.
- 40.5497 prot_pool → prot_W0TFU0 in the cytoplasm. draw_prot_W0TFU0, encoded by SFA1.
- 62.8078 prot_pool → prot_W0TFW1 in the cytoplasm. draw_prot_W0TFW1, encoded by KLMA_60415.
- 52.8952 prot_pool → prot_W0TFW6 in the cytoplasm. draw_prot_W0TFW6, encoded by LPD1.
- 51.1913 prot_pool → prot_W0TFZ8 in the cytoplasm. draw_prot_W0TFZ8, encoded by ERG13.
- 49.1417 prot_pool → prot_W0TG08 in the cytoplasm. draw_prot_W0TG08, encoded by WBP1.
- 99.319 prot_pool → prot_W0TG25 in the cytoplasm. draw_prot_W0TG25, encoded by RNR1.
- 18.1813 prot_pool → prot_W0TG40 in the cytoplasm. draw_prot_W0TG40, encoded by LTP1.
- 37.0661 prot_pool → prot_W0TG45 in the cytoplasm. draw_prot_W0TG45, encoded by ADH3.
- 35.5233 prot_pool → prot_W0TG93 in the cytoplasm. draw_prot_W0TG93, encoded by TDH1.
- 40.6106 prot_pool → prot_W0TGD1 in the cytoplasm. draw_prot_W0TGD1, encoded by ARO2.
- 17.7005 prot_pool → prot_W0TGF8 in the cytoplasm. draw_prot_W0TGF8, encoded by SDH4.
- 74.3232 prot_pool → prot_W0TGH6 in the cytoplasm. draw_prot_W0TGH6, encoded by KLMA_80149.
- 16.0131 prot_pool → prot_W0TGH7 in the cytoplasm. draw_prot_W0TGH7, encoded by CDD1.
- 31.9473 prot_pool → prot_W0TGM3 in the cytoplasm. draw_prot_W0TGM3, encoded by IPK1.
- 48.733 prot_pool → prot_W0TGM4 in the cytoplasm. draw_prot_W0TGM4, encoded by KLMA_50610.
- 38.2872 prot_pool → prot_W0TGM5 in the cytoplasm. draw_prot_W0TGM5, encoded by OST3.
- 41.4391 prot_pool → prot_W0TGP2 in the cytoplasm. draw_prot_W0TGP2, encoded by GLN1.
- 13.8332 prot_pool → prot_W0TGP4 in the cytoplasm. draw_prot_W0TGP4, encoded by OST2.
- 129.721 prot_pool → prot_W0TH02 in the cytoplasm. draw_prot_W0TH02, encoded by KLMA_80017.
- 66.0748 prot_pool → prot_W0TH19 in the cytoplasm. draw_prot_W0TH19, encoded by ALG6.
- 48.969 prot_pool → prot_W0TH21 in the cytoplasm. draw_prot_W0TH21, encoded by GPI18.
- 54.0331 prot_pool → prot_W0TH32 in the cytoplasm. draw_prot_W0TH32, encoded by ALG3.
- 59.3105 prot_pool → prot_W0TH65 in the cytoplasm. draw_prot_W0TH65, encoded by HEM14.
- 24.4095 prot_pool → prot_W0THB9 in the cytoplasm. draw_prot_W0THB9, encoded by NCE103.
- 62.7924 prot_pool → prot_W0THE4 in the cytoplasm. draw_prot_W0THE4, encoded by MLS1.
- 51.8944 prot_pool → prot_W0THM4 in the cytoplasm. draw_prot_W0THM4, encoded by DEG1.
- 72.1898 prot_pool → prot_W0THR2 in the cytoplasm. draw_prot_W0THR2, encoded by MET12.
- 73.8405 prot_pool → prot_W0THR5 in the cytoplasm. draw_prot_W0THR5, encoded by TKL1.
- 57.0973 prot_pool → prot_W0THS9 in the cytoplasm. draw_prot_W0THS9, encoded by TPS1.
- 30.2473 prot_pool → prot_W0THU4 in the cytoplasm. draw_prot_W0THU4, encoded by ARO7.
- 62.8529 prot_pool → prot_W0THU8 in the cytoplasm. draw_prot_W0THU8, encoded by KLMA_60413.
- 64.1976 prot_pool → prot_W0TIH4 in the cytoplasm. draw_prot_W0TIH4, encoded by URA7.
- 61.9671 prot_pool → prot_W0TIM9 in the cytoplasm. draw_prot_W0TIM9, encoded by PET112.
- 129.288 prot_pool → prot_W0TIS0 in the cytoplasm. draw_prot_W0TIS0, encoded by NEO1.
- 101.552 prot_pool → prot_W0TJE4 in the cytoplasm. draw_prot_W0TJE4, encoded by FOX2.
- 105.335 prot_pool → prot_W0TJL8 in the cytoplasm. draw_prot_W0TJL8, encoded by plc1.
- 20.7544 prot_pool → prot_W0TK32 in the cytoplasm. draw_prot_W0TK32, encoded by RHO2.
- 32.3518 prot_pool → prot_W0TK60 in the cytoplasm. draw_prot_W0TK60, encoded by CYC3.
- 29.2459 prot_pool → prot_W0TKL8 in the cytoplasm. draw_prot_W0TKL8, encoded by SDH2.